Gut microbiome atlas model msp_0023: Fatty acid biosynthesis
Organism: Bacteroides caccae (metagenomic species pangenome msp_0023)
48 reactions.
The model file names no subsystems; reactions are grouped by the subsystem or pathway that their identifiers have in BiGG, VMH, KEGG or MetaCyc, so a group may be only a fragment of its pathway.

reaction | equation | compartment | EC | gene rule | PMID
Acetyl-CoA:carbon-dioxide ligase (ADP-forming) | ATP + Acetyl-CoA + H2CO3 <-> ADP + Phosphate + H+ + Malonyl-CoA | cytosol | 6.4.1.2 | - | -
malonyl-ACP:[acyl-carrier-protein] transferase | Malonyl-CoA + ACP <-> CoA + Malonyl-acyl-carrierprotein- | cytosol | 2.3.1.0, 2.3.1.39, 2.3.1.85, 2.3.1.86 | - | -
Octanoyl-[acyl-carrier protein]:malonyl-[acyl-carrier-protein] | H+ + Octanoyl-ACP + Malonyl-acyl-carrierprotein- -> CO2 + 3-oxodecanoyl-acp + ACP | cytosol | 2.3.1.41, 2.3.1.85, 2.3.1.86, 2.3.1.179, 2.3.1.180 | - | -
(3R)-3-Hydroxydecanoyl-[acyl-carrier-protein]:NADP+ oxidoreductase | NADPH + H+ + 3-oxodecanoyl-acp -> NADP + (R)-3-Hydroxydecanoyl-[acyl-carrier protein] | cytosol | 1.1.1.100, 2.3.1.85, 2.3.1.86 | - | -
(3R)-3-Hydroxybutanoyl-[acyl-carrier-protein] hydro-lyase | (R)-3-Hydroxydecanoyl-[acyl-carrier protein] <-> H2O + (2E)-Decenoyl-[acp] | cytosol | 2.3.1.85, 2.3.1.86, 4.2.1.58, 4.2.1.60, 4.2.1.61 | - | -
Decanoyl-[acyl-carrier protein]:malonyl-CoA | NADH + H+ + (2E)-Decenoyl-[acp] -> NAD + Decanoyl-ACP | cytosol | 1.3.1.9, 2.3.1.86 | - | -
Decanoyl-[acyl-carrier protein]:malonyl-[acyl-carrier-protein] | H+ + Decanoyl-ACP + Malonyl-acyl-carrierprotein- -> CO2 + 3-oxododecanoyl-acp + ACP | cytosol | 2.3.1.41, 2.3.1.85, 2.3.1.86, 2.3.1.179, 2.3.1.180 | - | -
(3R)-3-Hydroxydodecanoyl-[acyl-carrier-protein]:NADP+ oxidoreductase | NADPH + H+ + 3-oxododecanoyl-acp -> NADP + D-3-Hydroxydodecanoyl-[acp] | cytosol | 1.1.1.100, 2.3.1.85, 2.3.1.86 | - | -
(3R)-3-Hydroxybutanoyl-[acyl-carrier-protein] hydro-lyase | D-3-Hydroxydodecanoyl-[acp] <-> H2O + (2E)-Dodecenoyl-[acp] | cytosol | 2.3.1.85, 2.3.1.86, 4.2.1.58, 4.2.1.60, 4.2.1.61 | - | -
Dodecanoyl-[acyl-carrier protein]:malonyl-CoA | NADH + H+ + (2E)-Dodecenoyl-[acp] -> NAD + Dodecanoyl-ACP | cytosol | 1.3.1.9, 2.3.1.86 | - | -
dodecanoyl-[acyl-carrier-protein]:malonyl-[acyl-carrier-protein] | H+ + Dodecanoyl-ACP + Malonyl-acyl-carrierprotein- -> CO2 + 3-oxotetradecanoyl-acp + ACP | cytosol | 2.3.1.41, 2.3.1.85, 2.3.1.86, 2.3.1.179, 2.3.1.180 | - | -
(3R)-3-Hydroxytetradecanoyl-[acyl-carrier-protein]:NADP+ | NADPH + H+ + 3-oxotetradecanoyl-acp -> NADP + HMA | cytosol | 1.1.1.100, 2.3.1.85, 2.3.1.86 | - | -
(3R)-3-Hydroxypalmitoyl-[acyl-carrier-protein] hydro-lyase | HMA <-> H2O + (2E)-Tetradecenoyl-[acp] | cytosol | 2.3.1.85, 2.3.1.86, 4.2.1.61 | - | -
Tetradecanoyl-[acyl-carrier protein]:malonyl-CoA | NADH + H+ + (2E)-Tetradecenoyl-[acp] -> NAD + Myristoyl-ACP | cytosol | 1.3.1.9, 2.3.1.86 | - | -
Tetradecanoyl-[acyl-carrier protein]:malonyl-[acyl-carrier-protein] | H+ + Myristoyl-ACP + Malonyl-acyl-carrierprotein- -> CO2 + 3-oxohexadecanoyl-acp + ACP | cytosol | 2.3.1.41, 2.3.1.85, 2.3.1.86, 2.3.1.179, 2.3.1.180 | - | -
(3R)-3-Hydroxypalmitoyl-[acyl-carrier-protein]:NADP+ oxidoreductase | NADPH + H+ + 3-oxohexadecanoyl-acp -> NADP + R-3-hydroxypalmitoyl-acyl-carrierprotein- | cytosol | 1.1.1.100, 2.3.1.85, 2.3.1.86 | - | -
(3R)-3-Hydroxypalmitoyl-[acyl-carrier-protein] hydro-lyase | R-3-hydroxypalmitoyl-acyl-carrierprotein- <-> H2O + (2E)-Hexadecenoyl-[acp] | cytosol | 2.3.1.85, 2.3.1.86, 4.2.1.61 | - | -
Hexadecanoyl-[acyl-carrier protein]:malonyl-CoA | NADH + H+ + (2E)-Hexadecenoyl-[acp] -> NAD + hexadecanoyl-acp | cytosol | 1.3.1.9, 2.3.1.86 | - | -
Oleoyl-[acyl-carrier-protein] hydrolase | H2O + hexadecanoyl-acp -> H+ + Palmitate + ACP | cytosol | 2.3.1.85, 3.1.2.14 | - | -
Palmitate:CoA ligase (AMP-forming) | ATP + CoA + H+ + Palmitate -> PPi + AMP + Palmitoyl-CoA | cytosol | 6.2.1.3 | - | -
acetyl-CoA:[acyl-carrier-protein] S-acetyltransferase | Acetyl-CoA + ACP <-> CoA + Acetyl-ACP | cytosol | 2.3.1.179, 2.3.1.180, 2.3.1.38, 2.3.1.41, 2.3.1.85, 2.3.1.86 | - | -
Acyl-[acyl-carrier-protein]:malonyl-[acyl-carrier-protein] | H+ + Malonyl-acyl-carrierprotein- + Acetyl-ACP -> CO2 + Acetoacetyl-ACP + ACP | cytosol | 2.3.1.41, 2.3.1.85, 2.3.1.86, 2.3.1.179, 2.3.1.180 | - | -
(3R)-3-Hydroxybutanoyl-[acyl-carrier protein]:NADP+ oxidoreductase | NADP + (R)-3-Hydroxybutanoyl-[acyl-carrier protein] <-> NADPH + H+ + Acetoacetyl-ACP | cytosol | 1.1.1.100, 2.3.1.85, 2.3.1.86 | - | -
Hexadecanoyl-[acyl-carrier protein:malonyl-CoA | NADPH + H+ + (2E)-Hexadecenoyl-[acp] -> NADP + hexadecanoyl-acp | cytosol | 1.3.1.10, 2.3.1.85 | - | -
fatty-acyl-ACP hydrolase | H2O + Myristoyl-ACP -> H+ + Myristic acid + ACP | cytosol | 3.1.2.14 | - | -
Tetradecanoyl-[acyl-carrier protein]:malonyl-CoA | NADPH + H+ + (2E)-Tetradecenoyl-[acp] -> NADP + Myristoyl-ACP | cytosol | 1.3.1.10, 2.3.1.85 | - | -
Dodecanoyl-[acyl-carrier-protein] hydrolase | H2O + Dodecanoyl-ACP -> H+ + ddca + ACP | cytosol | 3.1.2.21, 3.1.2.14 | - | -
Dodecanoyl-[acyl-carrier protein]: malonyl-CoA | NADPH + H+ + (2E)-Dodecenoyl-[acp] -> NADP + Dodecanoyl-ACP | cytosol | 1.3.1.10, 2.3.1.85 | - | -
fatty-acyl-ACP hydrolase | H2O + Decanoyl-ACP -> H+ + Decanoate + ACP | cytosol | 3.1.2.14, 3.1.2.- | - | -
Decanoyl-[acyl-carrier protein]:malonyl-CoA | NADPH + H+ + (2E)-Decenoyl-[acp] -> NADP + Decanoyl-ACP | cytosol | 1.3.1.10, 2.3.1.85 | - | -
butyryl-[acyl-carrier protein]:malonyl-[acyl-carrier-protein] | H+ + Butyryl-ACP + Malonyl-acyl-carrierprotein- -> CO2 + 3-Oxohexanoyl-[acp] + ACP | cytosol | 2.3.1.41, 2.3.1.85, 2.3.1.86, 2.3.1.179, 2.3.1.180 | - | -
(3R)-3-Hydroxyhexanoyl-[acyl-carrier-protein]:NADP+ oxidoreductase | NADPH + H+ + 3-Oxohexanoyl-[acp] -> NADP + D-3-Hydroxyhexanoyl-[acp] | cytosol | 1.1.1.100, 2.3.1.85, 2.3.1.86 | - | -
(3R)-3-Hydroxybutanoyl-[acyl-carrier-protein] hydro-lyase | D-3-Hydroxyhexanoyl-[acp] <-> H2O + (2E)-Hexenoyl-[acp] | cytosol | 2.3.1.85, 2.3.1.86, 4.2.1.58 | - | -
Hexanoyl-[acyl-carrier protein]:malonyl-CoA | NADH + H+ + (2E)-Hexenoyl-[acp] -> NAD + Hexanoyl-ACP | cytosol | 1.3.1.9, 2.3.1.86 | - | -
hexanoyl-[acyl-carrier protein]:malonyl-[acyl-carrier-protein] | H+ + Hexanoyl-ACP + Malonyl-acyl-carrierprotein- -> CO2 + 3-oxooctanoyl-acp + ACP | cytosol | 2.3.1.41, 2.3.1.85, 2.3.1.86, 2.3.1.179, 2.3.1.180 | - | -
(3R)-3-Hydroxyoctanoyl-[acyl-carrier-protein]:NADP+ oxidoreductase | NADPH + H+ + 3-oxooctanoyl-acp -> NADP + (R)-3-Hydroxyoctanoyl-[acyl-carrier protein] | cytosol | 1.1.1.100, 2.3.1.85, 2.3.1.86 | - | -
(3R)-3-Hydroxybutanoyl-[acyl-carrier-protein] hydro-lyase | (R)-3-Hydroxyoctanoyl-[acyl-carrier protein] <-> H2O + (2E)-Octenoyl-[acp] | cytosol | 2.3.1.85, 2.3.1.86, 4.2.1.58, 4.2.1.59, 4.2.1.61 | - | -
Octanoyl-[acyl-carrier protein]:malonyl-CoA | NADH + H+ + (2E)-Octenoyl-[acp] -> NAD + Octanoyl-ACP | cytosol | 1.3.1.9, 2.3.1.86 | - | -
fatty-acyl-ACP hydrolase | H2O + Octanoyl-ACP -> H+ + octanoate + ACP | cytosol | 3.1.2.14, 3.1.2.- | - | -
Octanoyl-[acyl-carrier protein]:malonyl-CoA | NADPH + H+ + (2E)-Octenoyl-[acp] -> NADP + Octanoyl-ACP | cytosol | 1.3.1.10, 2.3.1.85 | - | -
Hexanoyl-[acyl-carrier protein]:oxoacyl- and enoyl-reducing and | NADPH + H+ + (2E)-Hexenoyl-[acp] -> NADP + Hexanoyl-ACP | cytosol | 1.3.1.10, 2.3.1.85 | - | -
(3R)-3-Hydroxybutanoyl-[acyl-carrier-protein] hydro-lyase | (R)-3-Hydroxybutanoyl-[acyl-carrier protein] <-> H2O + But-2-enoyl-[acyl-carrier protein] | cytosol | 4.2.1.58 | - | -
Butyryl-[acyl-carrier protein]:malonyl-CoA | NADH + H+ + But-2-enoyl-[acyl-carrier protein] -> NAD + Butyryl-ACP | cytosol | 1.3.1.9, 2.3.1.86 | - | -
Butyryl-[acyl-carrier protein]:malonyl-CoA | NADPH + H+ + But-2-enoyl-[acyl-carrier protein] -> NADP + Butyryl-ACP | cytosol | 1.3.1.10 | - | -
Oleoyl-[acyl-carrier-protein] hydrolase | H2O + Octadecenoyl-ACP -> H+ + Oleate + ACP | cytosol | 3.1.2.14 | - | -
3oxoacyl-acp reductase (c18:0) | NADPH + H+ + 3-Oxostearoyl-[acp] -> NADP + 3-Hydroxystearoyl-[acp] | cytosol | 1.1.1.100 | - | -
rxn07579 | NADH + H+ + (2E)-Octadecenoyl-[acp] -> NAD + Stearoyl-[acyl-carrier protein] | cytosol | 1.3.1.- | - | -
fatty-acyl-ACP hydrolase | H2O + Octadecanoyl-ACP -> H+ + ocdca + ACP | cytosol | 3.1.2.14 | - | -